C_beijerinckii_791 (DriesClose/Validation-PaRMMoSaHN): NAD biosynthesis from 2-amino-3-carboxymuconate semialdehyde
Organism: an organism or community that the file does not name
5 reactions and 3 genes.

- ATP + Nicotinamide ribonucleotide <-> PPi + NAD in the cytosol. ATP:nicotinamide-nucleotide adenylyltransferase (EC 2.7.7.18), encoded by HFBJIN_02880. KEGG R00137; MetaNetX MNXR95841.
- H+ + PRPP + Quinolinate -> PPi + CO2 + Nicotinate ribonucleotide in the cytosol. Nicotinate-nucleotide:pyrophosphate phosphoribosyltransferase (carboxylating) (EC 2.4.2.19), encoded by HFBJIN_04430. KEGG R03348; MetaNetX MNXR101980.
- ATP + Nicotinate ribonucleotide <-> PPi + Deamido-NAD in the cytosol. ATP:nicotinamide-nucleotide adenylyltransferase (EC 2.7.7.18), encoded by HFBJIN_02880. KEGG R03005; MetaNetX MNXR101978.
- NH3 + ATP + Deamido-NAD -> PPi + 2 H+ + NAD + AMP in the cytosol. deamido-NAD+:ammonia ligase (AMP-forming) (EC 6.3.5.1), encoded by HFBJIN_05665. KEGG R00189; MetaNetX MNXR101897.
- H2O + ATP + L-Glutamine + Deamido-NAD -> PPi + 2 H+ + NAD + L-Glutamate + AMP in the cytosol. Deamido-NAD+:L-glutamine amido-ligase (AMP-forming) (EC 6.3.5.1), encoded by HFBJIN_05665. KEGG R00257; MetaNetX MNXR97678.